A KEGG organism pathway
Organism: Helicobacter pylori Shi470 (Prokaryotes > Bacteria > Campylobacterota > Helicobacter)
Genes are placed on KEGG's reference pathway by orthology. The organism may not use every step.

[Reaction sequence 1]
(1) IMP => Xanthosine 5'-phosphate. IMP + NAD+ + H2O <=> Xanthosine 5'-phosphate + NADH + H+ (R01130, EC 1.1.1.205). Catalysed by IMP dehydrogenase: HPSH_02655.
(2) Xanthosine 5'-phosphate => GMP. ATP + Xanthosine 5'-phosphate + Ammonia <=> AMP + Diphosphate + GMP (R01230, EC 6.3.5.2). Catalysed by GMP synthase (glutamine-hydrolysing): guaA (HPSH_05360). Alternatively: ATP + Xanthosine 5'-phosphate + L-Glutamine + H2O <=> AMP + Diphosphate + GMP + L-Glutamate (R01231, EC 6.3.5.2). Catalysed by GMP synthase (glutamine-hydrolysing): guaA.
(3) GMP <=> GDP. ATP + GMP <=> ADP + GDP (R00332, EC 2.7.4.8). Catalysed by guanylate kinase: gmk (HPSH_01660).
(4) GDP <=> GTP. ATP + GDP <=> ADP + GTP (R00330, EC 2.7.4.6). Catalysed by nucleoside-diphosphate kinase: HPSH_01015.

[Reaction sequence 2]
(1) IMP => N6-(1,2-Dicarboxyethyl)-AMP. GTP + IMP + L-Aspartate <=> GDP + Orthophosphate + N6-(1,2-Dicarboxyethyl)-AMP (R01135, EC 6.3.4.4). Catalysed by adenylosuccinate synthase: HPSH_01325.
(2) N6-(1,2-Dicarboxyethyl)-AMP => AMP. N6-(1,2-Dicarboxyethyl)-AMP <=> Fumarate + AMP (R01083, EC 4.3.2.2). Catalysed by adenylosuccinate lyase: HPSH_05715.
(3) AMP <=> ADP. ATP + AMP <=> 2 ADP (R00127, EC 2.7.4.3). Catalysed by adenylate kinase: adk (HPSH_03780).
(4) ADP <=> ATP. ATP + NDP <=> ADP + Nucleoside triphosphate (R00331, EC 2.7.4.6). Catalysed by nucleoside-diphosphate kinase: HPSH_01015.

[Reaction sequence 3]
(1) ADP => dADP. dADP + Thioredoxin disulfide + H2O <=> Thioredoxin + ADP (R02017, EC 1.17.4.1). Catalysed by ribonucleoside-diphosphate reductase alpha chain: HPSH_03465; ribonucleoside-diphosphate reductase beta chain: nrdF (HPSH_05595).
(2) dADP <=> dATP. ATP + dADP <=> ADP + dATP (R01137, EC 2.7.4.6). Catalysed by nucleoside-diphosphate kinase: HPSH_01015.
(3) New starting compound: GDP => dGDP. dGDP + Thioredoxin disulfide + H2O <=> GDP + Thioredoxin (R02019, EC 1.17.4.1). Catalysed by ribonucleoside-diphosphate reductase alpha chain: HPSH_03465; ribonucleoside-diphosphate reductase beta chain: nrdF.
(4) dGDP <=> dGTP. ATP + dGDP <=> ADP + dGTP (R01857, EC 2.7.4.6). Catalysed by nucleoside-diphosphate kinase: HPSH_01015.
(5) New starting compound: CDP => dCDP. dCDP + Thioredoxin disulfide + H2O <=> Thioredoxin + CDP (R02024, EC 1.17.4.1). Catalysed by ribonucleoside-diphosphate reductase alpha chain: HPSH_03465; ribonucleoside-diphosphate reductase beta chain: nrdF.
(6) dCDP => dCTP. ATP + dCDP <=> ADP + dCTP (R02326, EC 2.7.4.6). Catalysed by nucleoside-diphosphate kinase: HPSH_01015.
(7) New starting compound: UDP => dUDP. dUDP + Thioredoxin disulfide + H2O <=> Thioredoxin + UDP (R02018, EC 1.17.4.1). Catalysed by ribonucleoside-diphosphate reductase alpha chain: HPSH_03465; ribonucleoside-diphosphate reductase beta chain: nrdF.
(8) dUDP => dUTP. ATP + dUDP <=> ADP + dUTP (R02331, EC 2.7.4.6). Catalysed by nucleoside-diphosphate kinase: HPSH_01015.

[Reaction sequence 4 (genes listed for only part of it)]
(1) GMP => Guanosine. GMP + H2O <=> Guanosine + Orthophosphate (R01227, EC 3.1.3.5). Catalysed by 5'/3'-nucleotidase: surE (HPSH_04900).
(2) Guanosine <=> Guanine. Guanosine + Orthophosphate <=> Guanine + alpha-D-Ribose 1-phosphate (R02147, EC 2.4.2.1). Catalysed by purine-nucleoside phosphorylase: HPSH_06105.
(3) Guanine => Xanthine. Reaction R01676. No gene is listed for this step.
(4) Xanthine => Urate. Reaction R02103 or R02107. No gene is listed for this step.

[Further reactions]
* 5-Phosphoribosylamine => 5'-Phosphoribosylglycinamide. ATP + 5-Phosphoribosylamine + Glycine <=> ADP + Orthophosphate + 5'-Phosphoribosylglycinamide (R04144, EC 6.3.4.13). Catalysed by phosphoribosylamine---glycine ligase: HPSH_06300.
* 1-(5'-Phosphoribosyl)-5-amino-4-(N-succinocarboxamide)-imidazole <=> 1-(5'-Phosphoribosyl)-5-amino-4-imidazolecarboxamide. 1-(5'-Phosphoribosyl)-5-amino-4-(N-succinocarboxamide)-imidazole <=> Fumarate + 1-(5'-Phosphoribosyl)-5-amino-4-imidazolecarboxamide (R04559, EC 4.3.2.2). Catalysed by adenylosuccinate lyase: HPSH_05715.
* IMP => Inosine. IMP + H2O <=> Inosine + Orthophosphate (R01126, EC 3.1.3.5). Catalysed by 5'/3'-nucleotidase: surE.
* AMP => Adenosine. AMP + H2O <=> Adenosine + Orthophosphate (R00183, EC 3.1.3.5). Catalysed by 5'/3'-nucleotidase: surE.
* Inosine <=> Hypoxanthine. Inosine + Orthophosphate <=> Hypoxanthine + alpha-D-Ribose 1-phosphate (R01863, EC 2.4.2.1). Catalysed by purine-nucleoside phosphorylase: HPSH_06105.
* D-Ribose 5-phosphate => 5-Phospho-alpha-D-ribose 1-diphosphate. ATP + D-Ribose 5-phosphate <=> AMP + 5-Phospho-alpha-D-ribose 1-diphosphate (R01049, EC 2.7.6.1). Catalysed by ribose-phosphate pyrophosphokinase: HPSH_03125.
* 1-(5'-Phosphoribosyl)-5-amino-4-imidazolecarboxamide <=> 5-Amino-4-imidazolecarboxyamide. 1-(5'-Phosphoribosyl)-5-amino-4-imidazolecarboxamide + Diphosphate <=> 5-Amino-4-imidazolecarboxyamide + 5-Phospho-alpha-D-ribose 1-diphosphate (R04378, EC 2.4.2.7). Catalysed by adenine phosphoribosyltransferase: HPSH_04015.
* Adenine <=> Deoxyadenosine. Deoxyadenosine + Orthophosphate <=> Adenine + 2-Deoxy-D-ribose 1-phosphate (R02557, EC 2.4.2.1). Catalysed by purine-nucleoside phosphorylase: HPSH_06105.
* dAMP <=> dADP. ATP + dAMP <=> ADP + dADP (R01547, EC 2.7.4.3). Catalysed by adenylate kinase: adk.
* dAMP <=> Deoxyadenosine. dAMP + H2O <=> Deoxyadenosine + Orthophosphate (R02088, EC 3.1.3.5). Catalysed by 5'/3'-nucleotidase: surE.
* Deoxyinosine <=> Hypoxanthine. Deoxyinosine + Orthophosphate <=> Hypoxanthine + 2-Deoxy-D-ribose 1-phosphate (R02748, EC 2.4.2.1). Catalysed by purine-nucleoside phosphorylase: HPSH_06105.
* AMP <=> Adenine. AMP + Diphosphate <=> Adenine + 5-Phospho-alpha-D-ribose 1-diphosphate (R00190, EC 2.4.2.7). Catalysed by adenine phosphoribosyltransferase: HPSH_04015.
* Adenosine <=> Adenine. Adenosine + Orthophosphate <=> Adenine + alpha-D-Ribose 1-phosphate (R01561, EC 2.4.2.1). Catalysed by purine-nucleoside phosphorylase: HPSH_06105.
* Xanthine => Xanthosine 5'-phosphate. Xanthosine 5'-phosphate + Diphosphate <=> Xanthine + 5-Phospho-alpha-D-ribose 1-diphosphate (R02142, EC 2.4.2.22). Catalysed by xanthine phosphoribosyltransferase: HPSH_03165.
* Xanthosine 5'-phosphate => Xanthosine. Xanthosine 5'-phosphate + H2O <=> Xanthosine + Orthophosphate (R02719, EC 3.1.3.5). Catalysed by 5'/3'-nucleotidase: surE.
* Xanthosine <=> Xanthine. Xanthosine + Orthophosphate <=> Xanthine + alpha-D-Ribose 1-phosphate (R02297, EC 2.4.2.1). Catalysed by purine-nucleoside phosphorylase: HPSH_06105.
* Urea => HCO3- + Ammonia. Urea + 2 H2O <=> HCO3- + 2 Ammonia (R13420, EC 3.5.1.5). Catalysed by urease subunit alpha: ureC (HPSH_00350); urease subunit gamma/beta: HPSH_00355.
* ADP => P1,P4-Bis(5'-adenosyl)tetraphosphate. ADP + ATP <=> Orthophosphate + P1,P4-Bis(5'-adenosyl)tetraphosphate (R00126, EC 2.7.7.53). Catalysed by ATP adenylyltransferase: HPSH_03135.
* GMP => IMP. IMP + Ammonia + NADP+ <=> GMP + NADPH + H+ (R01134, EC 1.7.1.7). Catalysed by GMP reductase: HPSH_02530.
* Guanine => GMP. GMP + Diphosphate <=> Guanine + 5-Phospho-alpha-D-ribose 1-diphosphate (R01229, EC 2.4.2.22). Catalysed by xanthine phosphoribosyltransferase: HPSH_03165.
* dGMP <=> Deoxyguanosine. dGMP + H2O <=> Deoxyguanosine + Orthophosphate (R01968, EC 3.1.3.5). Catalysed by 5'/3'-nucleotidase: surE.
* dGMP <=> dGDP. ATP + dGMP <=> ADP + dGDP (R02090, EC 2.7.4.8). Catalysed by guanylate kinase: gmk.
* N6-Succino-2-amino-2'-deoxyadenylate => dZMP. N6-Succino-2-amino-2'-deoxyadenylate <=> dZMP + Fumarate (R12851, EC 4.3.2.2). Catalysed by adenylosuccinate lyase: HPSH_05715.
* dZMP => dZDP. dZMP + ATP <=> dZDP + ADP (R12852, EC 2.7.4.8). Catalysed by guanylate kinase: gmk.
* dZDP => dZTP. dZDP + ATP <=> dZTP + ADP (R12853, EC 2.7.4.6). Catalysed by nucleoside-diphosphate kinase: HPSH_01015.
* Deoxyguanosine <=> Guanine. Deoxyguanosine + Orthophosphate <=> Guanine + 2-Deoxy-D-ribose 1-phosphate (R01969, EC 2.4.2.1). Catalysed by purine-nucleoside phosphorylase: HPSH_06105.
* GTP => Guanosine 3'-diphosphate 5'-triphosphate. ATP + GTP <=> AMP + Guanosine 3'-diphosphate 5'-triphosphate (R00429, EC 2.7.6.5). Catalysed by GTP diphosphokinase / guanosine-3',5'-bis(diphosphate) 3'-diphosphatase: HPSH_02935.
* Guanosine 3'-diphosphate 5'-triphosphate <=> Guanosine 3',5'-bis(diphosphate). Guanosine 3'-diphosphate 5'-triphosphate + H2O <=> Guanosine 3',5'-bis(diphosphate) + Orthophosphate (R03409, EC 3.6.1.11, 3.6.1.40). Catalysed by exopolyphosphatase / guanosine-5'-triphosphate,3'-diphosphate pyrophosphatase: HPSH_01445.
* Guanosine 3',5'-bis(diphosphate) <=> GDP. Guanosine 3',5'-bis(diphosphate) + H2O <=> GDP + Diphosphate (R00336, EC 3.1.7.2). Catalysed by GTP diphosphokinase / guanosine-3',5'-bis(diphosphate) 3'-diphosphatase: HPSH_02935.
* IDP <=> ITP. ATP + IDP <=> ADP + ITP (R00722, EC 2.7.4.6). Catalysed by nucleoside-diphosphate kinase: HPSH_01015.
* alpha-D-Ribose 1-phosphate <=> D-Ribose 5-phosphate (R01057, EC 5.4.2.2, 5.4.2.7). Catalysed by phosphopentomutase: HPSH_06110; phosphomannomutase / phosphoglucomutase: HPSH_06605.
* dIDP <=> dITP. ATP + dIDP <=> ADP + dITP (R03530, EC 2.7.4.6). Catalysed by nucleoside-diphosphate kinase: HPSH_01015.
* 2',3'-Cyclic AMP => 3'-AMP. 2',3'-Cyclic AMP + H2O <=> 3'-AMP (R03537, EC 3.1.4.16). Catalysed by 2',3'-cyclic-nucleotide 2'-phosphodiesterase / 3'-nucleotidase: HPSH_00520.
* 3'-AMP => Adenosine. 3'-AMP + H2O <=> Adenosine + Orthophosphate (R01562, EC 3.1.3.6). Catalysed by 2',3'-cyclic-nucleotide 2'-phosphodiesterase / 3'-nucleotidase: HPSH_00520; 5'/3'-nucleotidase: surE.
* 2',3'-Cyclic GMP => Guanosine 3'-phosphate. 2',3'-Cyclic GMP + H2O <=> Guanosine 3'-phosphate (R05135, EC 3.1.4.16). Catalysed by 2',3'-cyclic-nucleotide 2'-phosphodiesterase / 3'-nucleotidase: HPSH_00520.
* Guanosine 3'-phosphate => Guanosine. Guanosine 3'-phosphate + H2O <=> Guanosine + Orthophosphate (R02148, EC 3.1.3.6). Catalysed by 2',3'-cyclic-nucleotide 2'-phosphodiesterase / 3'-nucleotidase: HPSH_00520; 5'/3'-nucleotidase: surE.
* Adenylyl sulfate => P1,P4-Bis(5'-adenosyl)tetraphosphate. Adenylyl sulfate + ATP <=> Sulfate + P1,P4-Bis(5'-adenosyl)tetraphosphate (R01618, EC 2.7.7.53). Catalysed by ATP adenylyltransferase: HPSH_03135.

Name of this pathway: Purine metabolism - Helicobacter pylori Shi470
KEGG pathway hps00230
Class: Metabolism > Nucleotide metabolism

[Modules complete in this genome]
* Adenine ribonucleotide biosynthesis, IMP => ADP,ATP (M00049)
* Guanine ribonucleotide biosynthesis, IMP => GDP,GTP (M00050)
* Deoxyribonucleotide biosynthesis, ADP/GDP/CDP/UDP => dATP/dGTP/dCTP/dUTP (M00053)
* PRPP biosynthesis, ribose-5P => PRPP (M00005)
